AGORA2 Escherichia coli P0301867 1: Cholesterol metabolism
Organism: Escherichia coli P0301867 1
4 reactions and 3 genes.

reaction | equation | compartment | EC | gene rule | PMID
Dimethylallyltranstransferase | Dimethylallyl diphosphate + Isopentenyl diphosphate => Geranyl diphosphate + Diphosphate | cytosol | 2.5.1.1 | ECP03018671_RS03975 and unknown gene and ECP03018671_RS19670 and unknown gene | -
Geranyltranstransferase | Geranyl diphosphate + Isopentenyl diphosphate => Farnesyl diphosphate + Diphosphate | cytosol | 2.5.1.10 | ECP03018671_RS19670 and unknown gene and ECP03018671_RS03975 and unknown gene | -
Farnesyltranstransferase | Farnesyl diphosphate + Isopentenyl diphosphate => 2-trans,6-trans,10-trans-geranylgeranyl diphosphate(3-) + Diphosphate | cytosol | 2.5.1.29 | ECP03018671_RS19670 | -
Farnesyltranstransferase (Trans, Trans, Cis-Geranylgeranyl Diphosphate-Generating) | Farnesyl diphosphate + Isopentenyl diphosphate => Diphosphate + trans,trans,cis-Geranylgeranyl diphosphate | cytosol | 2.5.1.- | ECP03018671_RS02130 | -

Genes: ECP03018671_RS03975, ECP03018671_RS19670, ECP03018671_RS02130